Pathway: Ether lipid metabolism - Escherichia coli O103:H2 12009 (EHEC)
KEGG pathway eoh00565
Organism: Escherichia coli O103:H2 12009 (EHEC) (Prokaryotes > Bacteria > Enterobacteria > Escherichia)
Projected from a reference pathway through KEGG orthologs, so not all of it need apply to this organism.
Class: Metabolism > Lipid metabolism

## Reactions
- O-1-Alk-1-enyl-2-acyl-sn-glycero-3-phosphoethanolamine => 1-(1-Alkenyl)-sn-glycero-3-phosphoethanolamine. O-1-Alk-1-enyl-2-acyl-sn-glycero-3-phosphoethanolamine + H2O <=> 1-(1-Alkenyl)-sn-glycero-3-phosphoethanolamine + Carboxylate (R07379, EC 3.1.1.4). Catalysed by phospholipase A1/A2: pldA (ECO103_4342).
- 1-Radyl-2-acyl-sn-glycero-3-phosphocholine => 1-Organyl-2-lyso-sn-glycero-3-phosphocholine. 1-Radyl-2-acyl-sn-glycero-3-phosphocholine + H2O <=> 1-Organyl-2-lyso-sn-glycero-3-phosphocholine + Carboxylate (R07387, EC 3.1.1.4). Catalysed by phospholipase A1/A2: pldA.
